One subsystem of L_lactis_310 (DriesClose/Validation-PaRMMoSaHN), a genome-scale metabolic model of an organism or community that the file does not name: 3 reactions and 1 gene.

reaction | equation | compartment | EC | gene rule | PMID
rxn04674 | S-Adenosyl-L-methionine + Demethylphylloquinone => H+ + S-Adenosyl-homocysteine + Vitamin K1 | cytosol | 2.1.1.163 | MAHDIM_09405 | -
S-adenosylmethione:2-demthylmenaquinole methyltransferase (menaquinone 8) | S-Adenosyl-L-methionine + 2-Demethylmenaquinol 8 => H+ + S-Adenosyl-homocysteine + Menaquinol 8 | cytosol | 2.1.1.163 | MAHDIM_09405 | -
RXN-9220 | S-Adenosyl-L-methionine + 2-[(2E,6E,10E,14E,18E)-3,7,11,15,19,23-hexamethyltetracosa-2,6,10,14,18,22-hexaen-1-yl]naphthalene-1,4-diol => H+ + S-Adenosyl-homocysteine + Menaquinol6 | cytosol | 2.1.1.163 | MAHDIM_09405 | -

Subsystem: menaquinol-4 biosynthesis I